A KEGG organism pathway
Organism: Actinoalloteichus sp. AHMU CJ021 (Prokaryotes > Bacteria > Actinomycetota > Actinoalloteichus)
Projected from a reference pathway through KEGG orthologs, so not all of it need apply to this organism.
Only part of this genome's gene assignments is listed here.

Reactions
- OPC8-CoA => trans-2-Enoyl-OPC8-CoA. OPC8-CoA + FAD <=> trans-2-Enoyl-OPC8-CoA + FADH2 (R07888, EC 1.3.3.6). Catalysed by acyl-CoA oxidase: C1701_23475.
- OPC6-CoA => trans-2-Enoyl-OPC6-CoA. OPC6-CoA + FAD <=> trans-2-Enoyl-OPC6-CoA + FADH2 (R07892, EC 1.3.3.6). Catalysed by acyl-CoA oxidase: C1701_23475.
- OPC4-CoA => trans-2-Enoyl-OPC4-CoA. OPC4-CoA + FAD <=> trans-2-Enoyl-OPC4-CoA + FADH2 (R07896, EC 1.3.3.6). Catalysed by acyl-CoA oxidase: C1701_23475.

The pathway described above: alpha-Linolenic acid metabolism - Actinoalloteichus sp. AHMU CJ021
KEGG pathway acta00592
Class: Metabolism > Lipid metabolism
